AGORA2 Staphylococcus aureus M0374: Folate metabolism
Organism: Staphylococcus aureus M0374
24 reactions and 18 genes.

- chorismate + L-glutamine => 4-amino-4-deoxychorismate + L-glutamate in the cytosol. 4-amino-4-deoxychorismate synthase (EC 2.6.1.85), encoded by 1158527.3.2522_21.peg or 1158527.3.2523_22.peg.
- 4-amino-4-deoxychorismate => 4-Aminobenzoate + H+ + Pyruvate in the cytosol. 4-aminobenzoate synthase (EC 4.1.3.38), encoded by 1158527.3.2523_22.peg or 1158527.3.2524.peg.
- 2-Amino-4-hydroxy-6-hydroxymethyl-7,8-dihydropteridine + 4-Aminobenzoate => Dihydropteroate + H2O in the cytosol. dihydropteroate synthase (EC 2.5.1.15), encoded by UI3_RS15695.
- ATP + Dihydropteroate + L-glutamate => ADP + 7,8-Dihydrofolate + H+ + phosphate in the cytosol. dihydrofolate synthase (EC 6.3.2.12), encoded by 1158527.3.751_11_19.peg.
- 7,8-Dihydrofolate + NADP+ <=> Folate + NADPH in the cytosol. dihydrofolate reductase (EC 1.5.1.3), encoded by UI3_RS06640.
- 7,8-Dihydrofolate + H+ + NADPH <=> NADP+ + 5,6,7,8-Tetrahydrofolate in the cytosol. Dihydrofolate Reductase (EC 1.5.1.3), encoded by 1158527.3.512_12.peg.
- ATP + L-glutamate + 5,6,7,8-Tetrahydrofolate => ADP + H+ + phosphate + Tetrahydrofolyl-[Glu](2) in the cytosol. TetrahydrofolateL-glutamate gamma-ligase (ADP-forming) (EC 6.3.2.17), encoded by 1158527.3.751_11_19.peg.
- ATP + Formate + 5,6,7,8-Tetrahydrofolate => 10-Formyltetrahydrofolate + ADP + phosphate in the cytosol. Formate-Tetrahydrofolate Ligase (EC 6.3.2.17), encoded by UI3_RS08105.
- 10-Formyltetrahydrofolate + ATP + 4 L-glutamate => 10-formyltetrahydrofolate-[Glu](5) + ADP + 3 H2O + H+ + phosphate in the cytosol. Folylpolyglutamate Synthetase (10Fthf) (EC 6.3.2.17), encoded by UI3_RS07770 and UI3_RS07770.
- H2O + 5,10-Methenyltetrahydrofolate <=> 10-Formyltetrahydrofolate + H+ in the cytosol. Methenyltetrahydrofolate Cyclohydrolase (EC 3.5.4.9), encoded by UI3_RS08105 or (UI3_RS04840 and UI3_RS04840).
- 2-Amino-4-hydroxy-6-hydroxymethyl-7,8-dihydropteridine diphosphate + 4-Aminobenzoate => Dihydropteroate + Diphosphate in the cytosol. dihydropteroate synthase (EC 2.5.1.15), encoded by 1158527.3.2325.peg.
- 7,8-dihydroneopterin 3-triphosphate(4-) + 3 H2O => Dihydroneopterin + 2 H+ + 3 phosphate in the cytosol. alkaline phosphatase (Dihydroneopterin) (EC 3.1.3.1), encoded by UI3_RS12920.
- Dihydroneopterin => 2-Amino-4-hydroxy-6-hydroxymethyl-7,8-dihydropteridine + glycolaldehyde in the cytosol. dihydroneopterin aldolase (EC 4.1.2.25), encoded by 1158527.3.2326_7.peg.
- 2-Amino-4-hydroxy-6-hydroxymethyl-7,8-dihydropteridine + ATP => 2-Amino-4-hydroxy-6-hydroxymethyl-7,8-dihydropteridine diphosphate + AMP + H+ in the cytosol. 2-amino-4-hydroxy-6-hydroxymethyldihydropteridine diphosphokinase (EC 2.7.6.3), encoded by 1158527.3.2327.peg.
- meso-2,6-Diaminoheptanedioate + H2O + NADP+ <=> H+ + L-2-Amino-6-oxopimelate + NADPH + Ammonium in the cytosol. Meso-diaminopimelate D-dehydrogenase (EC 1.4.1.16), encoded by 1158527.3.487.peg.
- 7,8-dihydroneopterin 3-triphosphate(4-) + H2O => Dihydroneopterin monophosphate + H+ + Diphosphate in the cytosol. Dihydroneopterin triphosphate pyrophosphatase (EC 3.6.1.-), no gene assigned.
- Dihydroneopterin monophosphate + H2O => Dihydroneopterin + phosphate in the cytosol. Dihydroneopterin monophosphate dephosphorylase (EC 3.6.1.-), no gene assigned.
- 5-formyltetrahydrofolate(2-) + ATP => ADP + 5,10-Methenyltetrahydrofolate + phosphate in the cytosol. 5-Formethyltetrahydrofolate Cyclo-Ligase (EC 6.3.3.2), encoded by UI3_RS07230.
- 5,10-Methylenetetrahydrofolate + NADP+ <=> 5,10-Methenyltetrahydrofolate + NADPH in the cytosol. Methylenetetrahydrofolate Dehydrogenase (NADP) (EC 1.5.1.5), encoded by UI3_RS04840 and UI3_RS04840.
- 5-Methyltetrahydrofolate + NADP+ <=> 2 H+ + 5,10-Methylenetetrahydrofolate + NADPH in the cytosol. methylenetetrahydrofolate reductase NADPH2 (EC 1.5.1.20), encoded by UI3_RS15050.
- GTP + H2O => Formamidopyrimidine nucleoside triphosphate in the cytosol. GTP 7, 8-8, 9-Dihydrolase (EC 3.5.4.16), encoded by UI3_RS16015.
- Formamidopyrimidine nucleoside triphosphate + H2O => 2,5-Diaminopyrimidine nucleoside triphosphate + Formate + H+ in the cytosol. Formamidopyrimidine Nucleoside Triphosphate 7, 8-8, 9-Dihydrolase (EC 3.5.4.16), encoded by UI3_RS16015.
- 2,5-Diaminopyrimidine nucleoside triphosphate => 2,5-Diamino-6-(5-triphosphoryl-3,4-trihydroxy-2-oxopentyl)- amino-4-oxopyrimidine in the cytosol. GTP 7, 8-8, 9-Dihydrolase (EC 3.5.4.16), encoded by UI3_RS16015.
- 7,8-dihydroneopterin 3-triphosphate(4-) + H2O => 2,5-Diamino-6-(5-triphosphoryl-3,4-trihydroxy-2-oxopentyl)- amino-4-oxopyrimidine in the cytosol. 2-Amino-4-Hydroxy-6- (Erythro-1, 2, 3-Trihydroxypropyl) Dihydropteridine Triphosphate 7, 8-8, 9-Dihydrolase (EC 3.5.4.16), encoded by UI3_RS16015.